Cardiolipin Biosynthesis CL(18:2(9Z,12Z)/18:0/20:2(11Z,14Z)/22:6(4Z,7Z,10Z,13Z,16Z,19Z)) (SMP0217304)

Organism: Homo sapiens
Category: Metabolite Pathway / Metabolic

Description:
Cardiolipin (CL) is an important component of the inner mitochondrial membrane where it constitutes about 20% of the total lipid composition. It is essential for the optimal function of numerous enzymes that are involved in mitochondrial energy metabolism (Wikipedia). Cardiolipin biosynthesis occurs mainly in the mitochondria, but there also exists an alternative synthesis route for CDP-diacylglycerol that takes place in the endoplasmic reticulum. This second route may supplement this pathway. All membrane-localized enzymes are coloured dark green in the image. First, dihydroxyacetone phosphate (or glycerone phosphate) from glycolysis is used by the cytosolic enzyme glycerol-3-phosphate dehydrogenase [NAD(+)] to synthesize sn-glycerol 3-phosphate. Second, the mitochondrial outer membrane enzyme glycerol-3-phosphate acyltransferase esterifies an acyl-group to the sn-1 position of sn-glycerol 3-phosphate to form 1-acyl-sn-glycerol 3-phosphate (lysophosphatidic acid or LPA). Third, the enzyme 1-acyl-sn-glycerol-3-phosphate acyltransferase converts LPA into phosphatidic acid (PA or 1,2-diacyl-sn-glycerol 3-phosphate) by esterifying an acyl-group to the sn-2 position of the glycerol backbone. PA is then transferred to the inner mitochondrial membrane to continue cardiolipin synthesis. Fourth, magnesium-dependent phosphatidate cytidylyltransferase catalyzes the conversion of PA into CDP-diacylglycerol. Fifth, CDP-diacylglycerol--glycerol-3-phosphate 3-phosphatidyltransferase synthesizes phosphatidylglycerophosphate (PGP). Sixth, phosphatidylglycerophosphatase and protein-tyrosine phosphatase dephosphorylates PGP to form phosphatidylglycerol (PG). Last, cardiolipin synthase catalyzes the synthesis of cardiolipin by transferring a phosphatidyl group from a second CDP-diacylglycerol to PG. It requires a divalent metal cation cofactor.

References:
PMID 16678169, PMID 21173190, PMID 22409430, PMID 18238778, PMID 16460752, PMID 24549054, PMID 7772607, PMID 14702039, PMID 17974005